AGORA2 Escherichia coli O104 H4 str 04 8351: Tetrahydrobiopterin metabolism
Organism: Escherichia coli O104 H4 str 04 8351
3 reactions and 2 genes.

1. 6, 7-Dihydropteridine Reductase (DHPR), EC 1.5.1.34
   6,7-dihydrobiopterin + proton + Nicotinamide adenine dinucleotide - reduced → Nicotinamide adenine dinucleotide + 5,6,7,8-tetrahydrobiopterin  (cytosol)
   Genes: EUDG_RS03770

2. GTP Cyclohydrolase I (GTPCI), EC 3.5.4.16
   GTP + Water → 7,8-dihydroneopterin 3-triphosphate(4-) + Formate + proton  (cytosol)
   Genes: 1048265.3.1453_1.peg

3. NADPH:6, 7-Dihydropteridine Oxidoreductase Ec:1.5.1.34 (r0398)
   6,7-dihydrobiopterin + proton + Nicotinamide adenine dinucleotide phosphate - reduced → Nicotinamide adenine dinucleotide phosphate + 5,6,7,8-tetrahydrobiopterin  (cytosol)
   Genes: EUDG_RS03770

Genes: EUDG_RS03770, 1048265.3.1453_1.peg